Folate metabolism in Escherichia coli DEC10B
Subsystem of AGORA2 Escherichia coli DEC10B, a genome-scale metabolic model of Escherichia coli DEC10B, version 2.01. It holds 29 reactions and 30 genes.

1. 4-amino-4-deoxychorismate synthase (ADCS), EC 2.6.1.85
   chorismate + L-glutamine -> 4-amino-4-deoxychorismate + L-glutamate  (cytosol)
   Genes: 868181.3.2855_22.peg or 868181.3.4784_21.peg

2. 4-aminobenzoate synthase (ADCL), EC 4.1.3.38
   4-amino-4-deoxychorismate -> 4-Aminobenzoate + H+ + Pyruvate  (cytosol)
   Genes: 868181.3.1813.peg

3. dihydropteroate synthase (DHPS), EC 2.5.1.15
   2-Amino-4-hydroxy-6-hydroxymethyl-7,8-dihydropteridine + 4-Aminobenzoate -> Dihydropteroate + H2O  (cytosol)
   Genes: (WP_000764731.1 or BE88_RS23120) or WP_000445231.1

4. dihydrofolate synthase (DHFS), EC 6.3.2.12
   ATP + Dihydropteroate + L-glutamate -> ADP + 7,8-Dihydrofolate + H+ + phosphate  (cytosol)
   Genes: 868181.3.3598_11_19.peg

5. dihydrofolate reductase (DHFOR2), EC 1.5.1.3
   7,8-Dihydrofolate + NADP+ <-> Folate + NADPH  (cytosol)
   Genes: BE88_RS13035 or (BE88_RS01640 or WP_000624375.1)

6. Dihydrofolate Reductase (DHFR), EC 1.5.1.3
   7,8-Dihydrofolate + H+ + NADPH <-> NADP+ + 5,6,7,8-Tetrahydrofolate  (cytosol)
   Genes: 868181.3.323_12.peg

7. 5-Formyltetrahydrofolate:L-glutamate N-formiminotransferase (5MTHFGLUNFT)
   5-formyltetrahydrofolate(2-) + L-glutamate <-> H+ + N-Formyl-L-glutamate + 5,6,7,8-Tetrahydrofolate  (cytosol)
   Genes: WP_000004477.1 or BE88_RS27205

8. TetrahydrofolateL-glutamate gamma-ligase (ADP-forming) (FPGS_tm), EC 6.3.2.17
   ATP + L-glutamate + 5,6,7,8-Tetrahydrofolate -> ADP + H+ + phosphate + Tetrahydrofolyl-[Glu](2)  (cytosol)
   Genes: 868181.3.3598_11_19.peg

9. Glutamate formiminotransferase (EC 2.1.2.5) @ Glutamate formyltransferase (GLUFORT)
   5-Formiminotetrahydrofolate + L-glutamate <-> N-Formimidoyl-L-glutamate + H+ + 5,6,7,8-Tetrahydrofolate  (cytosol)
   Genes: BE88_RS27205 or WP_000004477.1

10. Glycine Cleavage System (GLYCL), EC 2.1.2.10
   Glycine + NAD+ + 5,6,7,8-Tetrahydrofolate -> CO2 + 5,10-Methylenetetrahydrofolate + NADH + Ammonium  (cytosol)
   Genes: BE88_RS18955 or WP_001028614.1

11. methylenetetrahydrofolate reductase NADPH2 (METFR), EC 1.5.1.20
   5-Methyltetrahydrofolate + NADP+ <-> 2 H+ + 5,10-Methylenetetrahydrofolate + NADPH  (cytosol)
   Genes: BE88_RS24430 or WP_000007523.1

12. Methylenetetrahydrofolate Dehydrogenase (NADP) (MTHFD), EC 1.5.1.5
   5,10-Methylenetetrahydrofolate + NADP+ <-> 5,10-Methenyltetrahydrofolate + NADPH  (cytosol)
   Genes: BE88_RS04455 and BE88_RS04455

13. aminomethyltransferase (FOMETR)
   5-formyltetrahydrofolate(2-) + H+ <-> H2O + 5,10-Methenyltetrahydrofolate  (cytosol)
   Genes: WP_001028614.1 or BE88_RS18955

14. Methenyltetrahydrofolate Cyclohydrolase (MTHFC), EC 3.5.4.9
   H2O + 5,10-Methenyltetrahydrofolate <-> 10-Formyltetrahydrofolate + H+  (cytosol)
   Genes: BE88_RS04455 and BE88_RS04455

15. Folylpolyglutamate Synthetase (10Fthf) (FPGS7), EC 6.3.2.17
   10-Formyltetrahydrofolate + ATP + 4 L-glutamate -> 10-formyltetrahydrofolate-[Glu](5) + ADP + 3 H2O + H+ + phosphate  (cytosol)
   Genes: BE88_RS17845 and BE88_RS17845

16. formyltetrahydrofolate deformylase (FTHFD), EC 3.5.1.10
   10-Formyltetrahydrofolate + H2O -> Formate + H+ + 5,6,7,8-Tetrahydrofolate  (cytosol)
   Genes: WP_000555854.1 or BE88_RS10590

17. rxn03005 (THFHL)
   N2-Formyl-N1-(5-phospho-D-ribosyl)glycinamide + 2 H+ + 5,6,7,8-Tetrahydrofolate <-> N1-(5-Phospho-D-ribosyl)glycinamide + H2O + 5,10-Methenyltetrahydrofolate  (cytosol)
   Genes: WP_001028614.1 or BE88_RS18955

18. dihydropteroate synthase (FOLD3), EC 2.5.1.15
   2-Amino-4-hydroxy-6-hydroxymethyl-7,8-dihydropteridine diphosphate + 4-Aminobenzoate -> Dihydropteroate + Diphosphate  (cytosol)
   Genes: 868181.3.4660.peg

19. alkaline phosphatase (Dihydroneopterin) (AKP1), EC 3.1.3.1
   7,8-dihydroneopterin 3-triphosphate(4-) + 3 H2O -> Dihydroneopterin + 2 H+ + 3 phosphate  (cytosol)

20. dihydroneopterin aldolase (DHNPA), EC 4.1.2.25
   Dihydroneopterin -> 2-Amino-4-hydroxy-6-hydroxymethyl-7,8-dihydropteridine + glycolaldehyde  (cytosol)
   Genes: 868181.3.4532_7.peg

21. 2-amino-4-hydroxy-6-hydroxymethyldihydropteridine diphosphokinase (HPPK), EC 2.7.6.3
   2-Amino-4-hydroxy-6-hydroxymethyl-7,8-dihydropteridine + ATP -> 2-Amino-4-hydroxy-6-hydroxymethyl-7,8-dihydropteridine diphosphate + AMP + H+  (cytosol)
   Genes: 868181.3.424.peg

22. Meso-diaminopimelate D-dehydrogenase (DAPMDH), EC 1.4.1.16
   meso-2,6-Diaminoheptanedioate + H2O + NADP+ <-> H+ + L-2-Amino-6-oxopimelate + NADPH + Ammonium  (cytosol)
   Genes: 868181.3.4261.peg

23. Dihydroneopterin triphosphate pyrophosphatase (DNTPPA), EC 3.6.1.-
   7,8-dihydroneopterin 3-triphosphate(4-) + H2O -> Dihydroneopterin monophosphate + H+ + Diphosphate  (cytosol)

24. Dihydroneopterin monophosphate dephosphorylase (DNMPPA), EC 3.6.1.-
   Dihydroneopterin monophosphate + H2O -> Dihydroneopterin + phosphate  (cytosol)

25. 5-Formethyltetrahydrofolate Cyclo-Ligase (FTHFCL), EC 6.3.3.2
   5-formyltetrahydrofolate(2-) + ATP -> ADP + 5,10-Methenyltetrahydrofolate + phosphate  (cytosol)
   Genes: WP_000192748.1 or BE88_RS21580

26. GTP 7, 8-8, 9-Dihydrolase (r0120), EC 3.5.4.16
   GTP + H2O -> Formamidopyrimidine nucleoside triphosphate  (cytosol)
   Genes: BE88_RS16440 or (WP_001065695.1 or BE88_RS26075)

27. Formamidopyrimidine Nucleoside Triphosphate 7, 8-8, 9-Dihydrolase (r0775), EC 3.5.4.16
   Formamidopyrimidine nucleoside triphosphate + H2O -> 2,5-Diaminopyrimidine nucleoside triphosphate + Formate + H+  (cytosol)
   Genes: BE88_RS16440 or (BE88_RS26075 or WP_001065695.1)

28. GTP 7, 8-8, 9-Dihydrolase (r0777), EC 3.5.4.16
   2,5-Diaminopyrimidine nucleoside triphosphate -> 2,5-Diamino-6-(5-triphosphoryl-3,4-trihydroxy-2-oxopentyl)- amino-4-oxopyrimidine  (cytosol)
   Genes: BE88_RS16440 or (BE88_RS26075 or WP_001065695.1)

29. 2-Amino-4-Hydroxy-6- (Erythro-1, 2, 3-Trihydroxypropyl) Dihydropteridine Triphosphate 7, 8-8, 9-Dihydrolase (r0708), EC 3.5.4.16
   7,8-dihydroneopterin 3-triphosphate(4-) + H2O -> 2,5-Diamino-6-(5-triphosphoryl-3,4-trihydroxy-2-oxopentyl)- amino-4-oxopyrimidine  (cytosol)
   Genes: BE88_RS16440 or (BE88_RS26075 or WP_001065695.1)

Genes: WP_000004477.1, BE88_RS27205, 868181.3.1813.peg, 868181.3.2855_22.peg, 868181.3.4784_21.peg, 868181.3.4261.peg, BE88_RS13035, BE88_RS01640, WP_000624375.1, 868181.3.323_12.peg, 868181.3.3598_11_19.peg, 868181.3.4532_7.peg, WP_000764731.1, BE88_RS23120, WP_000445231.1, 868181.3.4660.peg, WP_001028614.1, BE88_RS18955, BE88_RS17845, WP_000192748.1, BE88_RS21580, WP_000555854.1, BE88_RS10590, 868181.3.424.peg, BE88_RS24430, WP_000007523.1, BE88_RS04455, BE88_RS16440, WP_001065695.1, BE88_RS26075